One subsystem of EMBL GEMs Staphylococcus lentus F1142, a genome-scale metabolic model of Staphylococcus lentus F1142: 3 reactions.
The model file names no subsystems; reactions are grouped by the subsystem or pathway that their identifiers have in BiGG, VMH, KEGG or MetaCyc, so a group may be only a fragment of its pathway.

1. Hydroxymethylpyrimidine kinase (CTP)
   4-Amino-5-hydroxymethyl-2-methylpyrimidine + CTP -> 4-Amino-2-methyl-5-phosphomethylpyrimidine + CDP + H+  (cytosol)

2. Hydroxymethylpyrimidine kinase (UTP)
   4-Amino-5-hydroxymethyl-2-methylpyrimidine + UTP -> 4-Amino-2-methyl-5-phosphomethylpyrimidine + H+ + UDP  (cytosol)

3. 5,10-methylenetetrahydrofolate reductase (FADH2), EC 1.7.99.5
   Flavin adenine dinucleotide reduced + H+ + 5,10-Methylenetetrahydrofolate -> 5-Methyltetrahydrofolate + Flavin adenine dinucleotide oxidized  (cytosol)

Subsystem: Vitamins and Cofactor Biosynthesis